645463.3.PATRIC.KEGGprot.bhi (csbl/cdifficile_diet_interactions): Riboflavin metabolism
Organism: an organism or community that the file does not name
10 reactions and 14 genes.
The model file names no subsystems; reactions are grouped by the subsystem or pathway that their identifiers have in BiGG, VMH, KEGG or MetaCyc, so a group may be only a fragment of its pathway.
Identifiers like cdf:CD630_16980 are KEGG genes, often of other species, which seem to stand in for this genome's matching genes.

1. 3,4-Dihydroxy-2-butanone 4-phosphate synthase (rxn32814_c), EC 4.1.99.12
   D-Ribulose5-phosphate => 3-4-dihydroxy-2-butanone4-phosphate + Formate + H+  (cytosol)
   Genes: cdf:CD630_16980

2. 5-amino-6-(D-ribitylamino)uracil butanedionetransferase (rxn32021_c), EC 2.5.1.78
   4--1-D-Ribitylamino-5-aminouracil + 3-4-dihydroxy-2-butanone4-phosphate => 2 H2O + Phosphate + H+ + 6-7-Dimethyl-8--1-D-ribityllumazine  (cytosol)
   Genes: cdc:CD196_1620

3. 6,7-Dimethyl-8-(1-D-ribityl)lumazine:6,7-dimethyl-8-(1-D-ribityl) (rxn32591_c), EC 2.5.1.9
   2 6-7-Dimethyl-8--1-D-ribityllumazine + H+ => Riboflavin + 4--1-D-Ribitylamino-5-aminouracil  (cytosol)
   Genes: cdf:CD630_16990

4. ATP:riboflavin 5'-phosphotransferase (rxn32424_c), EC 2.7.1.26
   Riboflavin + ATP <=> ADP + FMN  (cytosol)
   Genes: fsa:C5Q98_01020 or cdc:CD196_1177 or sbr:SY1_23010

5. ATP:FMN adenylyltransferase (rxn33129_c), EC 2.7.7.2
   ATP + FMN => PPi + FAD  (cytosol)
   Genes: fsa:C5Q98_01020 or cdc:CD196_1177 or sbr:SY1_23010

6. Fmn Hydrolase (rxn38689_c), EC 3.1.3.-, 3.1.3.102, 3.1.3.2
   H2O + FMN => Phosphate + H+ + Riboflavin  (cytosol)
   Genes: erm:EYR00_04730 or ebm:SG0102_09960

7. GTP 7,8-8,9-dihydrolase (diphosphate-forming) (rxn32287_c), EC 3.5.4.25
   3 H2O + GTP => 2,5-Diamino-6-(5'-phosphoribosylamino)-4-pyrimidineone + PPi + Formate + 3 H+  (cytosol)
   Genes: cdf:CD630_16980 or arn:CGK93_10245

8. 2,5-Diamino-6-hydroxy-4-(5-phosphoribosylamino)-pyrimidine 2-aminohydrolase (rxn32932_c), EC 3.5.4.26
   H2O + H+ + 2,5-Diamino-6-(5'-phosphoribosylamino)-4-pyrimidineone => 5-Amino-6--5-phosphoribosylaminouracil + NH3  (cytosol)
   Genes: cdc:CD196_1623

9. 5-Amino-6-(5-Phosphoribitylamino)Uracil:Nadp+ 1'-Oxidoreductase (rxn33143_c), EC 1.1.1.193
   NADP + 5-Amino-6--5-phosphoribitylaminouracil <=> NADPH + H+ + 5-Amino-6--5-phosphoribosylaminouracil  (cytosol)
   Genes: cdc:CD196_1623

10. 5-amino-6-(5-phosphoribitylamino)uracil phosphatase (rxn31834_c), EC 3.1.3.-, 3.1.3.104
   5-Amino-6--5-phosphoribitylaminouracil + H2O => 4--1-D-Ribitylamino-5-aminouracil + Phosphate  (cytosol)
   Genes: vhl:BME96_15615 or erm:EYR00_04730 or bso:BSNT_06749 or bha:BH0497 or fpd:CTM68_09610 or ebm:SG0102_09960

Genes: cdf:CD630_16980, arn:CGK93_10245, vhl:BME96_15615, erm:EYR00_04730, bso:BSNT_06749, bha:BH0497, fpd:CTM68_09610, ebm:SG0102_09960, fsa:C5Q98_01020, cdc:CD196_1177, sbr:SY1_23010, cdc:CD196_1623, cdf:CD630_16990, cdc:CD196_1620